Phosphotransferase system (PTS) - Haloferax volcanii wsp1
KEGG pathway hale02060
Organism: Haloferax volcanii wsp1 (Prokaryotes > Archaea > Methanobacteriota > Haloferax)
Derived from the reference map by orthology, which does not show that the pathway is active here.
Class: Environmental Information Processing > Membrane transport

The phosphoenolpyruvate (PEP)-dependent phosphotransferase system (PTS) is a major mechanism used by bacteria for uptake of carbohydrates, particularly hexoses, hexitols, and disaccharides, where the source of energy is from PEP. The PTS consists of two general components, enzyme I (EI) and histidine phosphocarrier protein (HPr), and of membrane-bound sugar specific permeases (enzymes II). Each enzyme II (EII) complex consists of one or two hydrophobic integral membrane domains (domains C and D) and two hydrophilic domains (domains A and B). EII complexes may exist as distinct proteins or as a single multidomain protein. The PTS catalyzes the uptake of carbohydrates and their conversion into their respective phosphoesters during transport. There are four successive phosphoryl transfers in the PTS. Initial autophosphorylation of EI, using PEP as a substrate, is followed by transfer of the phosphoryl group from EI to HPr. EIIA catalyzes the self-phosphoryl transfer from HPr after which the phosphoryl group is transferred to histidine or cysteine residues of EIIB. The sugar is transported through the membrane-bound EIIC and is phosphorylated by the appropriate sugar-specific EIIB.

Interactions and regulation (reference wiring, genes placed by orthology)
* ptsP activates G3A49_10635 [ptsH]/G3A49_10835 [ptsH] by phosphorylation.
* G3A49_10635 [ptsH]/G3A49_10835 [ptsH] activates G3A49_10645 [fruA]/G3A49_10625 [fruAb]/G3A49_10640 [fruB] by phosphorylation.
* G3A49_10650 [fruK] is linked to beta-D-Fructose 1,6-bisphosphate (relation type not given).

Genes
* ptsP (G3A49_10630): phosphoenolpyruvate--protein phosphotransferase [K08483; EC 2.7.3.9]
* G3A49_10635: HPr family phosphocarrier protein [K02784]
* G3A49_10835: HPr family phosphocarrier protein [K02784]
* G3A49_10645: PTS fructose transporter subunit IIC [K02770; EC 2.7.1.202]
* G3A49_10625: PTS sugar transporter subunit IIC [K02769; EC 2.7.1.202]
* G3A49_10640: PTS sugar transporter subunit IIA [K02768; EC 2.7.1.202]
* G3A49_10650: 1-phosphofructokinase family hexose kinase [K00882; EC 2.7.1.56]
